Pathway: beta-Lactam resistance - Burkholderia multivorans DDS 15A-1
KEGG pathway bmk01501
Organism: Burkholderia multivorans DDS 15A-1 (Prokaryotes > Bacteria > Betaproteobacteria > Burkholderia)
Projected from a reference pathway through KEGG orthologs, so not all of it need apply to this organism.
Class: Human Diseases > Drug resistance: antimicrobial

## Interactions and regulation (reference wiring, genes placed by orthology)
Key: -> activation, -| inhibition, => induced expression, =| repressed expression, --- binding, -+- dissociation, ..> indirect effect, -/- lost interaction, ... state change.
UDPMurNAc(oyl-L-Ala-D-gamma-Glu-L-Lys-D-Ala-D-Ala) -| DM80_5069 [ampR]
DM80_5069 [ampR] =| blaCTX/DM80_6457 [ampC]
DM80_4957 [ompU] -> beta-Lactam antibiotics
beta-Lactam antibiotics -| DM80_3433 [mrcA] group (DM80_3433 [mrcA], DM80_1290 [mrcA], DM80_3020 [mrcA], DM80_4713 [mrcA], DM80_4843 [mrcA]); mrdA; DM80_1114 [ftsI]/DM80_5944 [ftsI]/DM80_3542 [ftsI]; the complex of DM80_2357 [acrB]/DM80_18 [mexY] + mepA/DM80_19 [mexX] + oprM group (oprM, DM80_297 [tolC], DM80_5281 [tolC], DM80_17 [oprM], DM80_6328 [oprM])
beta-Lactam antibiotics -> DM80_1809 [ampG]; oppA3 group (oppA3, DM80_4644 [oppB], DM80_4645 [oppC], DM80_4646 [oppD], DM80_4647 [oppF]) (indirect effect)
oppA3 group -> DM80_502 [nagZ] (indirect effect)
DM80_1809 [ampG] -> DM80_502 [nagZ] (indirect effect)
DM80_502 [nagZ] -| DM80_5069 [ampR] (indirect effect)
DM80_20 [mexZ] =| DM80_19 [mexX]; DM80_18 [mexY]
blaCTX/DM80_6457 [ampC] -| beta-Lactam antibiotics
DM80_4415 [oxa] -| beta-Lactam antibiotics
blaCTX -| beta-Lactam antibiotics

## Genes
DM80_4957: gram-negative porin family protein [K08720]
DM80_1809: major Facilitator Superfamily protein [K08218]
DM80_502: hypothetical protein [K01207; EC 3.2.1.52]
DM80_5069: bacterial regulatory helix-turn-helix , lysR family protein [K17850]
blaCTX (DM80_5361): beta-lactamase CTX-M-27 [K01467, K17836; EC 3.5.2.6, 3.5.2.6]
DM80_6457: beta-lactamase family protein [K01467; EC 3.5.2.6]
oppA3 (DM80_4643): periplasmic oligopeptide-binding protein [K15580]
DM80_4644: binding--dependent transport system inner membrane component family protein [K15581]
DM80_4645: binding--dependent transport system inner membrane component family protein [K15582]
DM80_4646: hypothetical protein [K15583]
DM80_4647: hypothetical protein [K10823]
blaCTX (DM80_5070): beta-lactamase CTX-M-27 [K17836; EC 3.5.2.6]
DM80_20: putative transcriptional regulator domain protein [K18129]
DM80_19: efflux transporter, RND family, MFP subunit [K18094]
DM80_18: RND transporter, hydrophobe/amphiphile efflux-1 family protein [K18095]
mepA (DM80_2356): multidrug/solvent efflux pump periplasmic linker protein mepA [K03585]
DM80_2357: RND transporter, hydrophobe/amphiphile efflux-1 family protein [K18138]
DM80_17: efflux transporter, outer membrane factor (OMF) lipo, NodT family protein [K18139]
oprM (DM80_2358): outer membrane protein oprM [K18139]
DM80_6328: efflux transporter, outer membrane factor (OMF) lipo, NodT family protein [K18139]
DM80_297: outer membrane efflux family protein [K12340]
DM80_5281: outer membrane efflux family protein [K12340]
DM80_3433: penicillin binding transpeptidase domain protein [K05366; EC 2.4.99.28, 3.4.16.4]
DM80_1290: penicillin-binding , 1A family protein [K05366; EC 2.4.99.28, 3.4.16.4]
DM80_3020: penicillin-binding , 1A family protein [K05366; EC 2.4.99.28, 3.4.16.4]
DM80_4713: penicillin-binding , 1A family protein [K05366; EC 2.4.99.28, 3.4.16.4]
DM80_4843: penicillin binding transpeptidase domain protein [K05366; EC 2.4.99.28, 3.4.16.4]
mrdA (DM80_1797): penicillin-binding protein 2 [K05515; EC 3.4.16.4]
DM80_1114: penicillin binding transpeptidase domain protein [K03587; EC 3.4.16.4]
DM80_5944: penicillin binding transpeptidase domain protein [K03587; EC 3.4.16.4]
DM80_3542: penicillin binding transpeptidase domain protein [K03587; EC 3.4.16.4]
DM80_4415: penicillin binding transpeptidase domain protein [K17838; EC 3.5.2.6]
